# Arginine and proline metabolism - Candidate division SR1 bacterium Aalborg_AAW-1
KEGG pathway srg00330
Organism: Candidate division SR1 bacterium Aalborg_AAW-1 (Prokaryotes > Bacteria > Bacteria incertae sedis > unclassified Absconditabacteria)
The steps and any description are KEGG's general ones. This genome's genes are matched to them by orthology.
Only part of this genome's gene assignments is listed here.
Class: Metabolism > Amino acid metabolism

Reactions:
* gamma-L-Glutamylputrescine => gamma-Glutamyl-gamma-aminobutyraldehyde. gamma-L-Glutamylputrescine + H2O + Oxygen <=> gamma-Glutamyl-gamma-aminobutyraldehyde + Ammonia + Hydrogen peroxide (R07415, EC 1.4.3.-). Catalysed by gamma-glutamylputrescine oxidase: puuB (XF24_00602).
